KBase model GCF_000058485.1: Terpenoid backbone biosynthesis
Organism: Frankia alni ACN14a
13 reactions and 11 genes.
The model file names no subsystems; reactions are grouped by the subsystem or pathway that their identifiers have in BiGG, VMH, KEGG or MetaCyc, so a group may be only a fragment of its pathway.

reaction | equation | compartment | EC | gene rule | PMID
dimethyallyl diphosphate:NADP+ oxidoreductase | NADPH + H+ + 1-Hydroxy-2-methyl-2-butenyl 4-diphosphate => H2O + NADP + DMAPP | cytosol | 1.17.1.2 | FRAAL_RS26820 and FRAAL_RS06245 | -
Isopentenyl-diphosphate delta3-delta2-isomerase | Isopentenyldiphosphate <=> DMAPP | cytosol | 5.3.3.2 | FRAAL_RS28365 | -
Dimethylallyl-diphosphate:isopentenyl-diphosphate | Isopentenyldiphosphate + DMAPP => PPi + H+ + Geranyldiphosphate | cytosol | 2.5.1.1 | FRAAL_RS06235 and FRAAL_RS09435 | -
Geranyl-diphosphate:isopentenyl-diphosphate geranyltrans-transferase | Isopentenyldiphosphate + Geranyldiphosphate => PPi + H+ + Farnesyldiphosphate | cytosol | 2.5.1.10 | FRAAL_RS04515 or (FRAAL_RS09435 and FRAAL_RS06235) | -
trans,trans-Farnesyl-diphosphate:isopentenyl-diphosphate farnesyltranstransferase | Isopentenyldiphosphate + Farnesyldiphosphate => PPi + H+ + Geranylgeranyl diphosphate | cytosol | 2.5.1.29 | FRAAL_RS04515 or FRAAL_RS09435 | -
Undecaprenyl diphosphate synthase | 8 Isopentenyldiphosphate + Farnesyldiphosphate => 8 PPi + 8 H+ + Bactoprenyl diphosphate | cytosol | 2.5.1.31 | - | -
1-Deoxy-D-xylulose-5-phosphate isomeroreductase | NADP + 2-C-methyl-D-erythritol4-phosphate <=> NADPH + H+ + 1-deoxy-D-xylulose5-phosphate | cytosol | 1.1.1.267 | FRAAL_RS25155 | -
1-hydroxy-2-methyl-2-(E)-butenyl 4-diphosphate reductase (dmpp) | NADH + H+ + 1-Hydroxy-2-methyl-2-butenyl 4-diphosphate => H2O + NAD + DMAPP | cytosol | 1.17.1.2 | FRAAL_RS06245 and FRAAL_RS26820 | -
isopentenyl-diphosphate:NAD+ oxidoreductase | NADH + H+ + 1-Hydroxy-2-methyl-2-butenyl 4-diphosphate => H2O + NAD + Isopentenyldiphosphate | cytosol | 1.17.1.2 | FRAAL_RS06245 and FRAAL_RS26820 | -
CTP: 2-C-Methyl-D-erythritol 4-phosphate cytidylyltransferase | CTP + 2-C-methyl-D-erythritol4-phosphate <=> PPi + 4--cytidine5-diphospho-2-C-methyl-D-erythritol | cytosol | 2.7.7.60 | FRAAL_RS28450 and FRAAL_RS27240 | -
ATP:4-(Cytidine 5'-diphospho)-2-C-methyl-D-erythritol 2-phosphotransferase | ATP + 4--cytidine5-diphospho-2-C-methyl-D-erythritol <=> ADP + H+ + 2-phospho-4--cytidine5-diphospho-2-C-methyl-D-erythritol | cytosol | 2.7.1.148 | FRAAL_RS27390 | -
2-Phospho-4-(cytidine 5'-diphospho)-2-C-methyl-D-erythritol CMP-lyase (cyclizing) | 2-phospho-4--cytidine5-diphospho-2-C-methyl-D-erythritol <=> CMP + 2-C-methyl-D-erythritol2-4-cyclodiphosphate | cytosol | 4.6.1.12 | FRAAL_RS28445 | -
isopentenyl-diphosphate:NAD(P)+ oxidoreductase | NADPH + H+ + 1-Hydroxy-2-methyl-2-butenyl 4-diphosphate => H2O + NADP + Isopentenyldiphosphate | cytosol | 1.17.1.2 | FRAAL_RS06245 and FRAAL_RS26820 | -